Tryptophan metabolism in Acinetobacter johnsonii SH046
Subsystem of AGORA2 Acinetobacter johnsonii SH046, a genome-scale metabolic model of Acinetobacter johnsonii SH046, version 2.01. It holds 13 reactions and 23 genes.

1. 5-Hydroxy-L-Tryptophan Decarboxy-Lyase, EC 4.1.1.28
   5-hydroxy-L-tryptophan + proton -> Carbon dioxide + Serotonin  (cytosol)
   Genes: g.2448.peg.1911

2. 5-Hydroxykynurenamine Decarboxy-Lyase, EC 4.1.1.28
   5-hydroxykynurenine + proton -> 5-Hydroxykynurenamine + Carbon dioxide  (cytosol)
   Genes: g.2448.peg.1911

3. Acetyl Coenzyme A C-Acetyltransferase, EC 2.3.1.9
   2 Acetyl-CoA <-> Acetoacetyl-CoA + Coenzyme A  (cytosol)
   Genes: (g.2448.peg.615 or g.2448.peg.42 or g.2448.peg.588 or g.2448.peg.1794 or g.2448.peg.3230) or (g.2448.peg.588 or g.2448.peg.3230 or g.2448.peg.3248 or g.2448.peg.2896 or g.2448.peg.42 or g.2448.peg.615)

4. anthranilate synthase, EC 4.1.3.27
   chorismate + L-glutamine -> anthranilate + L-glutamate + proton + Pyruvate  (cytosol)
   Genes: 575586.4.1162_2.peg or 575586.4.1769_1.peg

5. anthranilate phosphoribosyltransferase, EC 2.4.2.18
   anthranilate + 5-Phospho-alpha-D-ribose 1-diphosphate -> Diphosphate + N-(5-Phospho-D-ribosyl)anthranilate  (cytosol)
   Genes: 575586.4.1161_5.peg

6. phosphoribosylanthranilate isomerase, EC 5.3.1.24
   N-(5-Phospho-D-ribosyl)anthranilate <-> 1-(2-Carboxyphenylamino)-1-deoxy-D-ribulose 5-phosphate  (cytosol)
   Genes: 575586.4.3211_6.peg

7. indole-3-glycerol-phosphate synthase, EC 4.1.1.48
   1-(2-Carboxyphenylamino)-1-deoxy-D-ribulose 5-phosphate + proton -> C-(3-Indolyl)-glycerol 3-phosphate + Carbon dioxide + Water  (cytosol)
   Genes: 575586.4.1160_9.peg

8. tryptophan synthase (indoleglycerol phosphate), EC 4.2.1.20
   C-(3-Indolyl)-glycerol 3-phosphate + L-serine -> Glyceraldehyde 3-phosphate + Water + L-tryptophan  (cytosol)
   Genes: 575586.4.2026_11.peg or 575586.4.3202_10.peg or 575586.4.3210_11.peg

9. L-Tryptophan Decarboxy-Lyase, EC 4.1.1.28
   proton + L-tryptophan -> Carbon dioxide + Tryptamine  (cytosol)
   Genes: g.2448.peg.1911

10. tryptophan transaminase, EC 2.6.1.27
   2-Oxoglutarate + L-tryptophan <-> L-glutamate + Indolepyruvate  (cytosol)
   Genes: 575586.4.peg.900 or 575586.4.peg.1262

11. tryptophan synthase (indoleglycerol phosphate), EC 4.1.2.8, 4.2.1.20
   C-(3-Indolyl)-glycerol 3-phosphate -> Glyceraldehyde 3-phosphate + Indole  (cytosol)
   Genes: 575586.4.peg.2026 or 575586.4.peg.3202 or 575586.4.peg.3210

12. tryptophan synthase (indole), EC 4.2.1.122, 4.2.1.20
   Indole + L-serine -> Water + L-tryptophan  (cytosol)
   Genes: 575586.4.peg.2026 or 575586.4.peg.3202 or 575586.4.peg.3210

13. anthranilate synthase 2, EC 4.1.3.27
   chorismate + Ammonium -> anthranilate + Water + proton + Pyruvate  (cytosol)
   Genes: 575586.4.peg.1162 or 575586.4.peg.1769